One subsystem of 28117.0 (lanl/friendlyNets), a genome-scale metabolic model of Alistipes putredinis: 16 reactions and 9 genes.
The model file names no subsystems; reactions are grouped by the subsystem or pathway that their identifiers have in BiGG, VMH, KEGG or MetaCyc, so a group may be only a fragment of its pathway.

1. ATP:L-aspartate 4-phosphotransferase, EC 2.7.2.4
   ATP + L-Aspartate <=> 4-Phospho-L-aspartate + ADP  (cytosol)
   Genes: UKI39979.1

2. L-Aspartate-4-semialdehyde:NADP+ oxidoreductase (phosphorylating), EC 1.2.1.11
   NADPH + H+ + 4-Phospho-L-aspartate => NADP + Phosphate + L-Aspartate4-semialdehyde  (cytosol)
   Genes: UKI39614.1

3. L-Homoserine:NAD+ oxidoreductase, EC 1.1.1.3
   L-Homoserine + NAD <=> NADH + H+ + L-Aspartate4-semialdehyde  (cytosol)
   Genes: UKI39979.1

4. L-Homoserine:NADP+ oxidoreductase, EC 1.1.1.3
   NADP + L-Homoserine <=> NADPH + H+ + L-Aspartate4-semialdehyde  (cytosol)
   Genes: UKI39979.1

5. 3-Phosphoserine:2-oxoglutarate aminotransferase, EC 2.6.1.52
   phosphoserine + 2-Oxoglutarate <=> 3-Phosphonooxypyruvate + L-Glutamate  (cytosol)
   Genes: UKI39003.1

6. Trimethylaminoacetate:L-homosysteine S-methyltransferase, EC 2.1.1.5
   BET + Homocysteine => L-Methionine + Dimethylglycine  (cytosol)

7. O-phospho-L-serine phosphohydrolase, EC 3.1.3.3
   H2O + phosphoserine => Phosphate + L-Serine  (cytosol)

8. L-serine ammonia-lyase, EC 4.2.1.13, 4.3.1.17, 4.3.1.19
   L-Serine => Pyruvate + NH3  (cytosol)
   Genes: UKI39815.1 and UKI39815.1

9. 5,10-Methylenetetrahydrofolate:glycine hydroxymethyltransferase, EC 2.1.2.1
   Glycine + H2O + 5-10-Methylenetetrahydrofolate <=> Tetrahydrofolate + L-Serine  (cytosol)
   Genes: UKI39622.1

10. L-serine hydro-lyase [adding 1-C-(indol-3-yl)glycerol 3-phosphate; L-tryptophan and glyceraldehyde-3-phosphate-forming], EC 4.2.1.20
   L-Serine + Indoleglycerol phosphate => H2O + L-Tryptophan + Glyceraldehyde3-phosphate  (cytosol)
   Genes: UKI38998.1 and UKI39002.1

11. S-aminomethyldihydrolipoylprotein:(6S)-tetrahydrofolate aminomethyltransferase (ammonia-forming), EC 2.1.2.10
   S-Aminomethyldihydrolipoylprotein + Tetrahydrofolate => NH3 + 5-10-Methylenetetrahydrofolate + Dihydrolipolprotein  (cytosol)
   Genes: UKI40127.1

12. dihydrolipoylprotein:NAD+ oxidoreductase, EC 1.8.1.4
   Dihydrolipolprotein + NAD <=> Lipoylprotein + NADH + H+  (cytosol)
   Genes: UKI39976.1

13. S-Adenosyl-L-methionine:glycine N-methyltransferase, EC 2.1.1.156, 2.1.1.162, 2.1.1.20
   S-Adenosyl-homocysteine + H+ + Sarcosine => S-Adenosyl-L-methionine + Glycine  (cytosol)

14. Succinyl-CoA:glycine C-succinyl-transferase(decarboxylating), EC 2.3.1.37
   Glycine + H+ + Succinyl-CoA => CoA + CO2 + 5-Aminolevulinate  (cytosol)

15. L-threonine acetaldehyde-lyase (glycine-forming), EC 4.1.2.5
   Glycine + Acetaldehyde => L-Threonine  (cytosol)

16. 3-Phospho-D-glycerate:NAD+ 2-oxidoreductase, EC 1.1.1.95
   NAD + 3-Phosphoglycerate => NADH + H+ + 3-Phosphonooxypyruvate  (cytosol)

Genes: UKI39815.1, UKI39976.1, UKI39979.1, UKI39622.1, UKI39614.1, UKI40127.1, UKI38998.1, UKI39002.1, UKI39003.1

Subsystem: Glycine, serine and threonine metabolism